Pathway: Microbial metabolism in diverse environments - Gottfriedia acidiceleris (part 2 of 2)
KEGG pathway gaj01120
Organism: Gottfriedia acidiceleris (Prokaryotes > Bacteria > Bacilli > Gottfriedia)
Derived from the reference map by orthology, which does not show that the pathway is active here.

Further reactions:
* Pyruvate <=> Phosphoenolpyruvate. ATP + Pyruvate <=> ADP + Phosphoenolpyruvate (R00200, EC 2.7.1.40). Catalysed by pyruvate kinase: pyk (MY490_04540), pyk (MY490_11765).
* Pyruvate <=> Acetyl-CoA. Pyruvate + CoA + NAD+ <=> Acetyl-CoA + CO2 + NADH + H+ (R00209, EC 1.2.1.104). Catalysed by pyruvate dehydrogenase E1 component subunit alpha: pdhA (MY490_15495); pyruvate dehydrogenase E1 component subunit beta: MY490_15490; dihydrolipoyl dehydrogenase: lpdA (MY490_07935), lpdA (MY490_15480); pyruvate dehydrogenase E2 component (dihydrolipoyllysine-residue acetyltransferase): MY490_15485.
* Pyruvate <=> Acetyl-CoA. Acetyl-CoA + Formate <=> CoA + Pyruvate (R00212, EC 2.3.1.54). Catalysed by formate C-acetyltransferase: pflB (MY490_03225), pflB (MY490_14165).
* Succinate semialdehyde <=> Succinate. Succinate semialdehyde + NAD+ + H2O <=> Succinate + NADH + H+ (R00713, EC 1.2.1.16). Catalysed by succinate-semialdehyde dehydrogenase / glutarate-semialdehyde dehydrogenase: MY490_01945.
* Succinate semialdehyde <=> Succinate. Succinate semialdehyde + NADP+ + H2O <=> Succinate + NADPH + H+ (R00714, EC 1.2.1.16, 1.2.1.79). Catalysed by succinate-semialdehyde dehydrogenase / glutarate-semialdehyde dehydrogenase: MY490_01945.
* (S)-3-Hydroxybutanoyl-CoA <=> Acetoacetyl-CoA. (S)-3-Hydroxybutanoyl-CoA + NADP+ <=> Acetoacetyl-CoA + NADPH + H+ (R01976, EC 1.1.1.157). Catalysed by 3-hydroxybutyryl-CoA dehydrogenase: MY490_05175.
* Adipyl-CoA <=> 5-Carboxy-2-pentenoyl-CoA. Adipyl-CoA + FAD <=> 5-Carboxy-2-pentenoyl-CoA + FADH2 (R06943, EC 1.3.99.-). Catalysed by acyl-CoA dehydrogenase: MY490_05180.
* L-Glutamate <=> L-Glutamine. 2 L-Glutamate + NADP+ <=> L-Glutamine + 2-Oxoglutarate + NADPH + H+ (R00114, EC 1.4.1.13). Catalysed by glutamate synthase (NADPH) large chain: MY490_03320.
* L-Glutamate <=> 2-Oxoglutarate. L-Glutamate + NAD+ + H2O <=> 2-Oxoglutarate + Ammonia + NADH + H+ (R00243, EC 1.4.1.2). Catalysed by glutamate dehydrogenase: MY490_01910, MY490_02185, MY490_08985.
* 2-Oxoglutarate <=> Succinyl-CoA. 2-Oxoglutarate + CoA + NAD+ <=> Succinyl-CoA + CO2 + NADH + H+ (R08549, EC 1.2.1.105). Catalysed by dihydrolipoyl dehydrogenase: lpdA.
* 4-Aminobutanoate <=> Succinate semialdehyde. 4-Aminobutanoate + 2-Oxoglutarate <=> Succinate semialdehyde + L-Glutamate (R01648, EC 2.6.1.19). Catalysed by 4-aminobutyrate aminotransferase: MY490_07990, MY490_11335; 4-aminobutyrate aminotransferase / (S)-3-amino-2-methylpropionate transaminase / 5-aminovalerate transaminase: gabT.
* L-Glutamyl-tRNA(Glu) <=> (S)-4-Amino-5-oxopentanoate. L-Glutamyl-tRNA(Glu) + NADPH + H+ <=> (S)-4-Amino-5-oxopentanoate + tRNA(Glu) + NADP+ (R04109, EC 1.2.1.70). Catalysed by glutamyl-tRNA reductase: hemA (MY490_05240).
* (S)-4-Amino-5-oxopentanoate <=> 5-Aminolevulinate. 5-Aminolevulinate <=> (S)-4-Amino-5-oxopentanoate (R02272, EC 5.4.3.8). Catalysed by glutamate-1-semialdehyde 2,1-aminomutase: MY490_03325, hemL (MY490_05265).
* 5-Aminolevulinate <=> Porphobilinogen. 2 5-Aminolevulinate <=> Porphobilinogen + 2 H2O (R00036, EC 4.2.1.24). Catalysed by porphobilinogen synthase: hemB (MY490_05260).
* Porphobilinogen <=> Hydroxymethylbilane. 4 Porphobilinogen + H2O <=> Hydroxymethylbilane + 4 Ammonia (R00084, EC 2.5.1.61). Catalysed by hydroxymethylbilane synthase: hemC (MY490_05250).
* Hydroxymethylbilane <=> Uroporphyrinogen III. Hydroxymethylbilane <=> Uroporphyrinogen III + H2O (R03165, EC 4.2.1.75). Catalysed by uroporphyrinogen-III synthase: MY490_05255.
* Uroporphyrinogen III <=> Precorrin 2. 2 S-Adenosyl-L-methionine + Uroporphyrinogen III <=> 2 S-Adenosyl-L-homocysteine + Precorrin 2 (R03194, EC 2.1.1.107). Catalysed by uroporphyrin-III C-methyltransferase: cobA (MY490_07665).
* Isocitrate <=> Glyoxylate. Isocitrate <=> Succinate + Glyoxylate (R00479, EC 4.1.3.1). Catalysed by isocitrate/methylisocitrate lyase: aceA.
* 3-Phospho-D-glycerate <=> 3-Phosphonooxypyruvate. 3-Phospho-D-glycerate + NAD+ <=> 3-Phosphonooxypyruvate + NADH + H+ (R01513, EC 1.1.1.95). Catalysed by D-3-phosphoglycerate dehydrogenase / 2-oxoglutarate reductase: MY490_17270.
* Glycerone phosphate <=> Methylglyoxal. Glycerone phosphate <=> Methylglyoxal + Orthophosphate (R01016, EC 4.2.3.3). Catalysed by methylglyoxal synthase: mgsA (MY490_01130), mgsA (MY490_09165).
* D-Ribose 5-phosphate <=> 5-Phospho-alpha-D-ribose 1-diphosphate. ATP + D-Ribose 5-phosphate <=> AMP + 5-Phospho-alpha-D-ribose 1-diphosphate (R01049, EC 2.7.6.1). Catalysed by ribose-phosphate pyrophosphokinase: MY490_00310.
* Glutaryl-CoA <=> Glutaconyl-1-CoA. Glutaryl-CoA + Acceptor <=> Glutaconyl-1-CoA + Reduced acceptor (R05579, EC 1.3.99.32). Catalysed by glutaryl-CoA dehydrogenase (non-decarboxylating): MY490_01955, MY490_05105.
* D-Lysine <=> 6-Amino-2-oxohexanoate. D-Lysine + 2-Oxo acid <=> 6-Amino-2-oxohexanoate + D-Amino acid (R02851, EC 2.6.1.21). Catalysed by D-alanine transaminase: dat (MY490_04855).
* L-Serine <=> O-Acetyl-L-serine. L-Serine + Acetyl-CoA <=> O-Acetyl-L-serine + CoA (R00586, EC 2.3.1.30). Catalysed by serine O-acetyltransferase: cysE (MY490_00605).
* Hydrogen sulfide + O-Acetyl-L-serine <=> Acetate + L-Cysteine. O-Acetyl-L-serine + Hydrogen sulfide <=> L-Cysteine + Acetate (R00897, EC 2.5.1.47). Catalysed by cysteine synthase: cysK (MY490_00420).
* L-Serine <=> 5,10-Methylenetetrahydromethanopterin. L-Serine + 5,6,7,8-Tetrahydromethanopterin <=> 5,10-Methylenetetrahydromethanopterin + Glycine + H2O (R09099, EC 2.1.2.1). Catalysed by glycine hydroxymethyltransferase: MY490_21265.
* 2-Phospho-D-glycerate <=> 3-Phospho-D-glycerate (R01518, EC 5.4.2.11, 5.4.2.12). Catalysed by 2,3-bisphosphoglycerate-dependent phosphoglycerate mutase: MY490_10860, gpmA (MY490_11650), MY490_13830; 2,3-bisphosphoglycerate-independent phosphoglycerate mutase: gpmI (MY490_20060).
* alpha-D-Glucose 6-phosphate <=> beta-D-Fructose 6-phosphate (R02740, EC 5.3.1.9). Catalysed by glucose-6-phosphate isomerase: MY490_19250.
* Homogentisate <=> 4-Maleylacetoacetate. Homogentisate + Oxygen <=> 4-Maleylacetoacetate (R02519, EC 1.13.11.5). Catalysed by homogentisate 1,2-dioxygenase: MY490_14200.
* Formate <=> CO2. Formate + NAD+ <=> H+ + CO2 + NADH (R00519, EC 1.17.1.9). Catalysed by formate dehydrogenase major subunit: fdhF (MY490_06940).
* 2,3-Dihydroxytoluene <=> 2-Hydroxy-6-keto-2,4-heptadienoate. 2,3-Dihydroxytoluene + Oxygen <=> 2-Hydroxy-6-keto-2,4-heptadienoate (R04089, EC 1.13.11.2). Catalysed by catechol 2,3-dioxygenase: MY490_07185.
* S-(Hydroxymethyl)glutathione <=> S-Formylglutathione. S-(Hydroxymethyl)glutathione + NAD+ <=> S-Formylglutathione + NADH + H+ (R06983, EC 1.1.1.284). Catalysed by S-(hydroxymethyl)glutathione dehydrogenase / alcohol dehydrogenase: MY490_12665, MY490_18365.
* Coenzyme F420 <=> Coenzyme F420-3. ATP + Coenzyme F420 + L-Glutamate <=> ADP + Coenzyme F420-3 + Orthophosphate (R09401, EC 6.3.2.32). Catalysed by gamma-F420-2:alpha-L-glutamate ligase: MY490_21310.
* D-Gluconic acid <=> 6-Phospho-D-gluconate. ATP + D-Gluconic acid <=> ADP + 6-Phospho-D-gluconate (R01737, EC 2.7.1.12). Catalysed by gluconokinase: gntK (MY490_14015).
* L-Aspartate 4-semialdehyde <=> (2S,4S)-4-Hydroxy-2,3,4,5-tetrahydrodipicolinate. L-Aspartate 4-semialdehyde + Pyruvate <=> (2S,4S)-4-Hydroxy-2,3,4,5-tetrahydrodipicolinate + H2O (R10147, EC 4.3.3.7). Catalysed by 4-hydroxy-tetrahydrodipicolinate synthase: dapA (MY490_14420).
* 3-Hydroxypimeloyl-CoA <=> 3-Oxopimeloyl-CoA. 3-Hydroxypimeloyl-CoA + NAD+ <=> 3-Oxopimeloyl-CoA + NADH + H+ (R05305, EC 1.1.1.35). Catalysed by 3-hydroxyacyl-CoA dehydrogenase: MY490_19600.
* 3-Oxopimeloyl-CoA <=> Glutaryl-CoA. 3-Oxopimeloyl-CoA + CoA <=> Glutaryl-CoA + Acetyl-CoA (R05586, EC 2.3.1.16). Catalysed by acetyl-CoA acyltransferase: MY490_12355, MY490_19595.
* Xanthine <=> Urate. Xanthine + NAD+ + H2O <=> Urate + NADH + H+ (R02103, EC 1.17.1.4). Catalysed by xanthine dehydrogenase molybdenum-binding subunit: pucD (MY490_10955); xanthine dehydrogenase FAD-binding subunit: MY490_10950; xanthine dehydrogenase iron-sulfur-binding subunit: MY490_10960.
* Ammonia <=> L-Glutamine. ATP + L-Glutamate + Ammonia <=> ADP + Orthophosphate + L-Glutamine (R00253, EC 6.3.1.2). Catalysed by glutamine synthetase: glnA (MY490_13365), MY490_13370.
* 3'-Phosphoadenylyl sulfate <=> Adenylyl sulfate. 3'-Phosphoadenylyl sulfate + H2O <=> Adenylyl sulfate + Orthophosphate (R00508, EC 3.1.3.7). Catalysed by bifunctional oligoribonuclease and PAP phosphatase NrnA: MY490_04500.
* O-Succinyl-L-homoserine + Hydrogen sulfide <=> L-Homocysteine + Succinate (R01288, EC 2.5.1.48). Catalysed by cystathionine gamma-synthase: MY490_13875.
* Thiosulfate <=> Sulfite. Thiosulfate + Cyanide ion <=> Sulfite + Thiocyanate (R01931, EC 2.8.1.1). Catalysed by thiosulfate/3-mercaptopyruvate sulfurtransferase: MY490_09360.
* D-Glucose 1-phosphate <=> UDP-glucose. UTP + D-Glucose 1-phosphate <=> Diphosphate + UDP-glucose (R00289, EC 2.7.7.9). Catalysed by UTP--glucose-1-phosphate uridylyltransferase: galU (MY490_02360), galU (MY490_02395), galU (MY490_02495), galU (MY490_16105), galU (MY490_20945).
* UDP-glucose <=> UDP-glucuronate. UDP-glucose + H2O + 2 NAD+ <=> UDP-glucuronate + 2 NADH + 2 H+ (R00286, EC 1.1.1.22). Catalysed by UDPglucose 6-dehydrogenase: MY490_16100, MY490_21060.
* Ethanol <=> Acetaldehyde. Ethanol + NAD+ <=> Acetaldehyde + NADH + H+ (R00754, EC 1.1.1.1). Catalysed by S-(hydroxymethyl)glutathione dehydrogenase / alcohol dehydrogenase: MY490_12665, MY490_18365; acetaldehyde dehydrogenase / alcohol dehydrogenase: adhE; alcohol dehydrogenase, propanol-preferring: MY490_05115.
* D-Fructose 1-phosphate <=> Glycerone phosphate. D-Fructose 1-phosphate <=> Glycerone phosphate + D-Glyceraldehyde (R02568, EC 4.1.2.13). Catalysed by fructose-bisphosphate aldolase, class II: MY490_21350.
* alpha-D-Glucose <=> beta-D-Glucose (R01602, EC 5.1.3.3). Catalysed by aldose 1-epimerase: MY490_04250.
* beta-D-Glucose <=> beta-D-Glucose 6-phosphate. ATP + beta-D-Glucose <=> ADP + beta-D-Glucose 6-phosphate (R01600, EC 2.7.1.2). Catalysed by glucokinase: MY490_07535, MY490_21785.
* alpha-D-Glucose <=> alpha-D-Glucose 6-phosphate. ATP + alpha-D-Glucose <=> ADP + alpha-D-Glucose 6-phosphate (R01786, EC 2.7.1.2). Catalysed by glucokinase: MY490_07535, MY490_21785.
* D-Glucose 1-phosphate <=> alpha-D-Glucose 6-phosphate (R00959, EC 5.4.2.2). Catalysed by phosphoglucomutase: MY490_18060.
* Butanal <=> Butanoyl-CoA. Butanal + CoA + NAD+ <=> Butanoyl-CoA + NADH + H+ (R01172, EC 1.2.1.10). Catalysed by acetaldehyde dehydrogenase / alcohol dehydrogenase: adhE; acetaldehyde dehydrogenase: MY490_08565.
* Butanoyl-CoA <=> Crotonoyl-CoA. Butanoyl-CoA + FAD <=> FADH2 + Crotonoyl-CoA (R01175, EC 1.3.8.1). Catalysed by butyryl-CoA dehydrogenase: MY490_21380.
* myo-Inositol <=> 2,4,6/3,5-Pentahydroxycyclohexanone. myo-Inositol + NAD+ <=> 2,4,6/3,5-Pentahydroxycyclohexanone + NADH + H+ (R01183, EC 1.1.1.18). Catalysed by myo-inositol 2-dehydrogenase / D-chiro-inositol 1-dehydrogenase: MY490_06780.
* 2,4,6/3,5-Pentahydroxycyclohexanone <=> 3D-3,5/4-Trihydroxycyclohexane-1,2-dione. 2,4,6/3,5-Pentahydroxycyclohexanone <=> 3D-3,5/4-Trihydroxycyclohexane-1,2-dione + H2O (R02782, EC 4.2.1.44). Catalysed by inosose dehydratase: iolE (MY490_06785).
* 3D-3,5/4-Trihydroxycyclohexane-1,2-dione <=> 5-Deoxy-D-glucuronate. 3D-3,5/4-Trihydroxycyclohexane-1,2-dione + H2O <=> 5-Deoxy-D-glucuronate (R08603, EC 3.7.1.22). Catalysed by 3D-(3,5/4)-trihydroxycyclohexane-1,2-dione acylhydrolase (decyclizing): iolD (MY490_06795).
* 5-Deoxy-D-glucuronate <=> 2-Deoxy-5-keto-D-gluconic acid (R08503, EC 5.3.1.30). Catalysed by 5-deoxy-glucuronate isomerase: iolB (MY490_06800).
* 2-Deoxy-5-keto-D-gluconic acid <=> 2-Deoxy-5-keto-D-gluconic acid 6-phosphate. 2-Deoxy-5-keto-D-gluconic acid + ATP <=> 2-Deoxy-5-keto-D-gluconic acid 6-phosphate + ADP (R05661, EC 2.7.1.92). Catalysed by 5-dehydro-2-deoxygluconokinase: iolC (MY490_06805).
* L-Homoserine <=> O-Phospho-L-homoserine. ATP + L-Homoserine <=> ADP + O-Phospho-L-homoserine (R01771, EC 2.7.1.39). Catalysed by homoserine kinase: thrB (MY490_12080).
* O-Phospho-L-homoserine <=> L-Threonine. O-Phospho-L-homoserine + H2O <=> L-Threonine + Orthophosphate (R01466, EC 4.2.3.1). Catalysed by threonine synthase: thrC (MY490_12085).
* L-Threonine <=> Glycine. L-Threonine <=> Glycine + Acetaldehyde (R00751, EC 4.1.2.48). Catalysed by threonine aldolase: ltaE (MY490_11550).
* L-Homoserine <=> L-Aspartate 4-semialdehyde. L-Homoserine + NAD+ <=> L-Aspartate 4-semialdehyde + NADH + H+ (R01773, EC 1.1.1.3). Catalysed by homoserine dehydrogenase: MY490_12090.
* L-Homoserine <=> L-Aspartate 4-semialdehyde. L-Homoserine + NADP+ <=> L-Aspartate 4-semialdehyde + NADPH + H+ (R01775, EC 1.1.1.3). Catalysed by homoserine dehydrogenase: MY490_12090.
* L-Homoserine <=> O-Succinyl-L-homoserine. Succinyl-CoA + L-Homoserine <=> CoA + O-Succinyl-L-homoserine (R01777, EC 2.3.1.46). Catalysed by homoserine O-succinyltransferase/O-acetyltransferase: metA (MY490_12095).
* (S)-Lactate <=> Pyruvate. (S)-Lactate + NAD+ <=> Pyruvate + NADH + H+ (R00703, EC 1.1.1.27). Catalysed by L-lactate dehydrogenase: MY490_07520.
* 4-Hydroxyphenylacetate <=> 3,4-Dihydroxyphenylacetate. 4-Hydroxyphenylacetate + Oxygen + NADH + H+ <=> 3,4-Dihydroxyphenylacetate + NAD+ + H2O (R02698, EC 1.14.14.9). Catalysed by anthranilate 3-monooxygenase (FAD) / 4-hydroxyphenylacetate 3-monooxygenase: MY490_08530.
* N-Succinyl-LL-2,6-diaminoheptanedioate <=> LL-2,6-Diaminoheptanedioate. N-Succinyl-LL-2,6-diaminoheptanedioate + H2O <=> Succinate + LL-2,6-Diaminoheptanedioate (R02734, EC 3.5.1.18). Catalysed by succinyl-diaminopimelate desuccinylase: pepV (MY490_03785).
* LL-2,6-Diaminoheptanedioate <=> meso-2,6-Diaminoheptanedioate (R02735, EC 5.1.1.7). Catalysed by diaminopimelate epimerase: dapF (MY490_19350).
* meso-2,6-Diaminoheptanedioate <=> L-Lysine. meso-2,6-Diaminoheptanedioate <=> L-Lysine + CO2 (R00451, EC 4.1.1.20). Catalysed by diaminopimelate decarboxylase: lysA (MY490_01210).
* D-Fructose <=> D-Fructose 1-phosphate. Protein N(pi)-phospho-L-histidine + D-Fructose <=> Protein histidine + D-Fructose 1-phosphate (R03232, EC 2.7.1.202). Catalysed by fructose PTS system EIIBC or EIIC component: MY490_10565.
* D-Allose 6-phosphate <=> D-Allulose 6-phosphate (R09030, EC 5.3.1.6). Catalysed by ribose 5-phosphate isomerase B: rpiB.
* 3-Hydroxy-3-(4-methylpent-3-en-1-yl)glutaryl-CoA <=> 7-Methyl-3-oxo-6-octenoyl-CoA. 3-Hydroxy-3-(4-methylpent-3-en-1-yl)glutaryl-CoA <=> 7-Methyl-3-oxo-6-octenoyl-CoA + Acetate (R08090, EC 4.1.3.4). Catalysed by hydroxymethylglutaryl-CoA lyase: MY490_11420, MY490_20455.
* 7-Methyl-3-oxo-6-octenoyl-CoA <=> 5-Methylhex-4-enoyl-CoA + Acetyl-CoA. 7-Methyl-3-oxo-6-octenoyl-CoA + CoA <=> 5-Methylhex-4-enoyl-CoA + Acetyl-CoA (R08091, EC 2.3.1.16). Catalysed by acetyl-CoA acyltransferase: MY490_12355, MY490_19595.
* 5-Methyl-3-oxo-4-hexenoyl-CoA <=> 3-Methylcrotonyl-CoA. 5-Methyl-3-oxo-4-hexenoyl-CoA + CoA <=> 3-Methylcrotonyl-CoA + Acetyl-CoA (R08095, EC 2.3.1.16). Catalysed by acetyl-CoA acyltransferase: MY490_12355, MY490_19595.
* O-Phospho-L-serine <=> 3-Phosphonooxypyruvate. O-Phospho-L-serine + 2-Oxoglutarate <=> 3-Phosphonooxypyruvate + L-Glutamate (R04173, EC 2.6.1.52). Catalysed by phosphoserine aminotransferase: serC (MY490_17265).
* 2,3,4,5-Tetrahydrodipicolinate <=> (2S,4S)-4-Hydroxy-2,3,4,5-tetrahydrodipicolinate. 2,3,4,5-Tetrahydrodipicolinate + NAD+ + H2O <=> (2S,4S)-4-Hydroxy-2,3,4,5-tetrahydrodipicolinate + NADH + H+ (R04198, EC 1.17.1.8). Catalysed by 4-hydroxy-tetrahydrodipicolinate reductase: dapB (MY490_09160).
* 2,3,4,5-Tetrahydrodipicolinate <=> (2S,4S)-4-Hydroxy-2,3,4,5-tetrahydrodipicolinate. 2,3,4,5-Tetrahydrodipicolinate + NADP+ + H2O <=> (2S,4S)-4-Hydroxy-2,3,4,5-tetrahydrodipicolinate + NADPH + H+ (R04199, EC 1.17.1.8). Catalysed by 4-hydroxy-tetrahydrodipicolinate reductase: dapB.
* N-Succinyl-LL-2,6-diaminoheptanedioate <=> N-Succinyl-2-L-amino-6-oxoheptanedioate. N-Succinyl-LL-2,6-diaminoheptanedioate + 2-Oxoglutarate <=> N-Succinyl-2-L-amino-6-oxoheptanedioate + L-Glutamate (R04475, EC 2.6.1.17). Catalysed by acetylornithine/N-succinyldiaminopimelate aminotransferase: MY490_12295.
* 3-Sulfocatechol <=> 2-Hydroxymuconate. 3-Sulfocatechol + Oxygen + H2O <=> 2-Hydroxymuconate + Sulfite (R07795, EC 1.13.11.2). Catalysed by catechol 2,3-dioxygenase: MY490_07185.
* Chloroacetaldehyde <=> Chloroacetic acid. Chloroacetaldehyde + NAD+ + H2O <=> Chloroacetic acid + NADH + H+ (R05286, EC 1.2.1.3). Catalysed by aldehyde dehydrogenase (NAD+): MY490_05120, MY490_15950.
* Chloroacetic acid <=> Glycolate. Chloroacetic acid + H2O <=> Glycolate + Hydrochloric acid (R05287, EC 3.8.1.2). Catalysed by 2-haloacid dehalogenase: MY490_20520.
* trans-3-Chloro-2-propene-1-ol <=> trans-3-Chloroallyl aldehyde. trans-3-Chloro-2-propene-1-ol + NAD+ <=> trans-3-Chloroallyl aldehyde + NADH + H+ (R05233, EC 1.1.1.1). Catalysed by S-(hydroxymethyl)glutathione dehydrogenase / alcohol dehydrogenase: MY490_12665, MY490_18365; acetaldehyde dehydrogenase / alcohol dehydrogenase: adhE; alcohol dehydrogenase, propanol-preferring: MY490_05115.
* trans-3-Chloroallyl aldehyde <=> trans-3-Chloroacrylic acid. trans-3-Chloroallyl aldehyde + H2O <=> trans-3-Chloroacrylic acid + 2 H+ (R05237, EC 1.2.1.3). Catalysed by aldehyde dehydrogenase (NAD+): MY490_05120, MY490_15950.
* cis-3-Chloro-2-propene-1-ol <=> cis-3-Chloroallyl aldehyde. cis-3-Chloro-2-propene-1-ol + NAD+ <=> cis-3-Chloroallyl aldehyde + NADH + H+ (R05234, EC 1.1.1.1). Catalysed by S-(hydroxymethyl)glutathione dehydrogenase / alcohol dehydrogenase: MY490_12665, MY490_18365; acetaldehyde dehydrogenase / alcohol dehydrogenase: adhE; alcohol dehydrogenase, propanol-preferring: MY490_05115.
* cis-3-Chloroallyl aldehyde <=> cis-3-Chloroacrylic acid. cis-3-Chloroallyl aldehyde + H2O <=> cis-3-Chloroacrylic acid + 2 H+ (R05238, EC 1.2.1.3). Catalysed by aldehyde dehydrogenase (NAD+): MY490_05120, MY490_15950.
* 3-Vinylcatechol <=> 2-Hydroxy-6-oxoocta-2,4,7-trienoate. 3-Vinylcatechol + Oxygen <=> 2-Hydroxy-6-oxoocta-2,4,7-trienoate (R05404, EC 1.13.11.2). Catalysed by catechol 2,3-dioxygenase: MY490_07185.
* Benzoylacetyl-CoA <=> Benzoyl-CoA. Benzoylacetyl-CoA + CoA <=> Benzoyl-CoA + Acetyl-CoA (R05506, EC 2.3.1.16). Catalysed by acetyl-CoA acyltransferase: MY490_12355, MY490_19595.
* 4-Chlorocatechol <=> 5-Chloro-2-hydroxymuconic semialdehyde. 4-Chlorocatechol + Oxygen <=> 5-Chloro-2-hydroxymuconic semialdehyde (R05406, EC 1.13.11.2). Catalysed by catechol 2,3-dioxygenase: MY490_07185.
* 4-Hydroxyphenacyl alcohol <=> 4-Hydroxybenzoate. 4-Hydroxyphenacyl alcohol + Oxygen <=> 4-Hydroxybenzoate + Formate (R01305, EC 1.13.11.41). Catalysed by 2,4'-dihydroxyacetophenone dioxygenase: MY490_18915.
* 1-Hydroxymethylnaphthalene <=> 1-Naphthaldehyde. 1-Hydroxymethylnaphthalene + NAD+ <=> 1-Naphthaldehyde + NADH + H+ (R06917, EC 1.1.1.1). Catalysed by S-(hydroxymethyl)glutathione dehydrogenase / alcohol dehydrogenase: MY490_12665, MY490_18365; acetaldehyde dehydrogenase / alcohol dehydrogenase: adhE; alcohol dehydrogenase, propanol-preferring: MY490_05115.
* (2-Naphthyl)methanol <=> 2-Naphthaldehyde. (2-Naphthyl)methanol + NAD+ <=> 2-Naphthaldehyde + NADH + H+ (R06927, EC 1.1.1.1). Catalysed by S-(hydroxymethyl)glutathione dehydrogenase / alcohol dehydrogenase: MY490_12665, MY490_18365; acetaldehyde dehydrogenase / alcohol dehydrogenase: adhE; alcohol dehydrogenase, propanol-preferring: MY490_05115.
* 3-Hydroxy-5-oxohexanoate <=> 3-Hydroxy-5-oxohexanoyl-CoA. 3-Hydroxy-5-oxohexanoate + Acetyl-CoA <=> 3-Hydroxy-5-oxohexanoyl-CoA + Acetate (R07832, EC 2.8.3.8). Catalysed by acetate CoA/acetoacetate CoA-transferase alpha subunit: MY490_01850, MY490_08250; acetate CoA/acetoacetate CoA-transferase beta subunit: MY490_01855, MY490_08255.
* 1D-chiro-Inositol <=> 1-Keto-D-chiro-inositol. 1D-chiro-Inositol + NAD+ <=> 1-Keto-D-chiro-inositol + NADH + H+ (R09951, EC 1.1.1.369). Catalysed by myo-inositol 2-dehydrogenase / D-chiro-inositol 1-dehydrogenase: MY490_06780.
* scyllo-Inositol <=> 2,4,6/3,5-Pentahydroxycyclohexanone. scyllo-Inositol + NADP+ <=> 2,4,6/3,5-Pentahydroxycyclohexanone + NADPH + H+ (R09954, EC 1.1.1.371). Catalysed by scyllo-inositol 2-dehydrogenase (NADP+): MY490_10880.
* Methanesulfonic acid <=> Sulfite. Methanesulfonic acid + Reduced FMN + Oxygen <=> FMN + Sulfite + H2O + Formaldehyde (R10206, EC 1.14.14.34, 1.14.14.5). Catalysed by FMN reductase: ssuE (MY490_18345).
* 3,24-Dioxocholest-4-en-26-oyl-CoA <=> 3-Oxochol-4-en-24-oyl-CoA. 3,24-Dioxocholest-4-en-26-oyl-CoA + CoA <=> 3-Oxochol-4-en-24-oyl-CoA + Propanoyl-CoA (R13467, EC 2.3.1.16). Catalysed by acetyl-CoA acyltransferase: MY490_12355, MY490_19595.
* 3,22-Dioxochol-4-en-24-oyl-CoA <=> 3-Oxopregnene-20-carboxyl-CoA. 3,22-Dioxochol-4-en-24-oyl-CoA + CoA <=> 3-Oxopregnene-20-carboxyl-CoA + Acetyl-CoA (R13471, EC 2.3.1.16). Catalysed by acetyl-CoA acyltransferase: MY490_12355, MY490_19595.
* 3-[(3aS,4S,5R,7aS)-5-Hydroxy-7a-methyl-1-oxooctahydro-1H-inden-4-yl]-3-oxopropanoyl-CoA <=> (3aS,4S,5R,7aS)-5-Hydroxy-7a-methyl-1-oxooctahydro-1H-indene-4-carboxyl-CoA + Acetyl-CoA. 3-[(3aS,4S,5R,7aS)-5-Hydroxy-7a-methyl-1-oxooctahydro-1H-inden-4-yl]-3-oxopropanoyl-CoA + CoA <=> (3aS,4S,5R,7aS)-5-Hydroxy-7a-methyl-1-oxooctahydro-1H-indene-4-carboxyl-CoA + Acetyl-CoA (R13479, EC 2.3.1.16). Catalysed by acetyl-CoA acyltransferase: MY490_12355, MY490_19595.
* 9-Carboxy-6-methyl-3,7-dioxononanoyl-CoA <=> 7-Carboxy-4-methyl-5-oxoheptanoyl-CoA. 9-Carboxy-6-methyl-3,7-dioxononanoyl-CoA + CoA <=> 7-Carboxy-4-methyl-5-oxoheptanoyl-CoA + Acetyl-CoA (R13483, EC 2.3.1.16). Catalysed by acetyl-CoA acyltransferase: MY490_12355, MY490_19595.

Other genes on the map:
* MY490_16490: LLM class flavin-dependent oxidoreductase [K17228; EC 1.14.14.35]

Modules complete in this genome:
* Pentose phosphate pathway (Pentose phosphate cycle) (M00004)
* Pentose phosphate pathway, oxidative phase, glucose-6P => ribulose-5P (M00006)
* Pentose phosphate pathway, non-oxidative phase, fructose-6P => ribose-5P (M00007)
* Catechol meta-cleavage, catechol => acetyl-CoA / 4-methylcatechol => propanoyl-CoA (M00569)
* Phosphate acetyltransferase-acetate kinase pathway, acetyl-CoA => acetate (M00579)
